Cardiolipin Biosynthesis CL(15:0/a-15:0/16:0/i-20:0) (SMP0662850)

Organism: Rattus norvegicus
Category: Metabolite Pathway / Metabolic
Propagated by homology from SMP0222336

Summary
Cardiolipin (CL) is an important component of the inner mitochondrial membrane where it constitutes about 20% of the total lipid composition. It is essential for the optimal function of numerous enzymes that are involved in mitochondrial energy metabolism (Wikipedia). Cardiolipin biosynthesis occurs mainly in the mitochondria, but there also exists an alternative synthesis route for CDP-diacylglycerol that takes place in the endoplasmic reticulum. This second route may supplement this pathway. All membrane-localized enzymes are coloured dark green in the image. First, dihydroxyacetone phosphate (or glycerone phosphate) from glycolysis is used by the cytosolic enzyme glycerol-3-phosphate dehydrogenase [NAD(+)] to synthesize sn-glycerol 3-phosphate. Second, the mitochondrial outer membrane enzyme glycerol-3-phosphate acyltransferase esterifies an acyl-group to the sn-1 position of sn-glycerol 3-phosphate to form 1-acyl-sn-glycerol 3-phosphate (lysophosphatidic acid or LPA). Third, the enzyme 1-acyl-sn-glycerol-3-phosphate acyltransferase converts LPA into phosphatidic acid (PA or 1,2-diacyl-sn-glycerol 3-phosphate) by esterifying an acyl-group to the sn-2 position of the glycerol backbone. PA is then transferred to the inner mitochondrial membrane to continue cardiolipin synthesis. Fourth, magnesium-dependent phosphatidate cytidylyltransferase catalyzes the conversion of PA into CDP-diacylglycerol. Fifth, CDP-diacylglycerol--glycerol-3-phosphate 3-phosphatidyltransferase synthesizes phosphatidylglycerophosphate (PGP). Sixth, phosphatidylglycerophosphatase and protein-tyrosine phosphatase dephosphorylates PGP to form phosphatidylglycerol (PG). Last, cardiolipin synthase catalyzes the synthesis of cardiolipin by transferring a phosphatidyl group from a second CDP-diacylglycerol to PG. It requires a divalent metal cation cofactor.

References
PMID 15057822, PMID 22673903, PMID 15489334, PMID 15632090